Unknown_SEED_model (yw595/SEED): Lipopolysaccharide biosynthesis
Organism: Escherichia coli B41
18 reactions and 19 genes.
The model file names no subsystems; reactions are grouped by the subsystem or pathway that their identifiers have in BiGG, VMH, KEGG or MetaCyc, so a group may be only a fragment of its pathway.

1. 2-Dehydro-3-deoxy-D-octonate-8-phosphate, EC 4.1.2.16
   Phosphate + H+ + 3-Deoxy-D-manno-octulosonate8-phosphate ⇌ H2O + Phosphoenolpyruvate + D-Arabinose5-phosphate  (cytosol)
   Genes: peg.2137

2. 3-Deoxy-D-manno-octulosonate-8-phosphate 8-phosphohydrolase, EC 3.1.3.45
   H2O + 3-Deoxy-D-manno-octulosonate8-phosphate ⇌ Phosphate + H+ + KDO  (cytosol)
   Genes: peg.4328

3. CTP:3-deoxy-D-manno-octulosonate cytidylyltransferase, EC 2.7.7.38
   CTP + KDO ⇌ PPi + CMP-KDO  (cytosol)
   Genes: peg.1841

4. 3-deoxy-D-manno-octulosonic acid transferase, EC 2.-.-.-
   CMP-KDO + KDO-lipid IV(A) ⇌ CMP + kdo2-lipid iva  (cytosol)
   Genes: peg.4783

5. Endotoxin Synthesis (lauroyl transferase), EC 2.3.1.-
   Lauroyl-KDO2-lipid IV(A) + ACP ⇌ kdo2-lipid iva + Dodecanoyl-ACP  (cytosol)
   Genes: (peg.3346) or (peg.1983)

6. 3-deoxy-D-manno-octulosonic acid transferase, EC 2.-.-.-
   CMP-KDO + Lipid IV(A) ⇌ CMP + KDO-lipid IV(A)  (cytosol)
   Genes: peg.4783

7. UDP-2,3-bis(3-hydroxytetradecanoyl)glucosamine diphosphatase, EC 3.6.1.-
   H2O + UDP-2,3-bis(3-hydroxytetradecanoyl)glucosamine ⇌ UMP + Lipid X  (cytosol)
   Genes: peg.1363

8. UDP-2,3-bis(3-hydroxytetradecanoyl)-beta-D-glucosamine:2,3-bis-(3-, EC 2.4.1.182
   UDP-2,3-bis(3-hydroxytetradecanoyl)glucosamine + Lipid X ⇌ UDP + Lipid A disaccharide  (cytosol)
   Genes: peg.974

9. ATP:2,3,2',3'-tetrakis(3-hydroxytetradecanoyl)-D-glucosaminyl-beta-, EC 2.7.1.130
   ATP + Lipid A disaccharide ⇌ ADP + Lipid IV(A)  (cytosol)
   Genes: peg.1838

10. sedoheptulose 7-phosphate isomerase, EC 5.-.-.-
   Sedoheptulose7-phosphate ⇌ D-Glycero-D-manno-heptose7-phosphate  (cytosol)
   Genes: (peg.4277) or (peg.1032)

11. D-glycero-D-manno-heptose 7-phosphate kinase, EC 2.7.-.-
   ATP + D-Glycero-D-manno-heptose7-phosphate ⇌ ADP + D-Glycero-D-manno-heptose1-7-bisphosphate  (cytosol)
   Genes: peg.4170

12. D-glycero-D-manno-heptose 1,7-bisphosphate phosphatase, EC 3.1.-.-
   H2O + D-Glycero-D-manno-heptose1-7-bisphosphate ⇌ Phosphate + H+ + D-Glycero-D-manno-heptose1-phosphate  (cytosol)
   Genes: peg.993 and peg.994

13. D-glycero-D-manno-hepose 1-phosphate adenyltransferase, EC 2.7.-.-
   ATP + D-Glycero-D-manno-heptose1-phosphate ⇌ PPi + ADP-D-glycero-D-manno-heptose  (cytosol)
   Genes: peg.4170

14. ADP-D-glycero-D-manno-heptose 6-epimerase, EC 5.1.3.20
   ADP-D-glycero-D-manno-heptose ⇌ ADP-L-glycero-D-manno-heptose  (cytosol)
   Genes: peg.4768

15. (R)-3-Hydroxytetradecanoly-[acyl-carrier-protein]:UDP-N-acetyl-, EC 2.3.1.129
   UDP-N-acetylglucosamine + HMA ⇌ UDP-3-O-(beta-hydroxymyristoyl)-N-acetylglucosamine + ACP  (cytosol)
   Genes: peg.973

16. UDP-3-O-acetylglucosamine deacetylase, EC 3.5.1.-
   H2O + UDP-3-O-(beta-hydroxymyristoyl)-N-acetylglucosamine ⇌ Acetate + UDP-3-O-(beta-hydroxymyristoyl)-D-glucosamine  (cytosol)
   Genes: peg.887

17. UDP-3-O-(3-hydroxymyristoyl)glucosamine acyltransferase, EC 2.3.1.-
   H+ + UDP-2,3-bis(3-hydroxytetradecanoyl)glucosamine + ACP ⇌ UDP-3-O-(beta-hydroxymyristoyl)-D-glucosamine + HMA  (cytosol)
   Genes: peg.971

18. Endotoxin Synthesis (myristoyl transferase), EC 2.3.1.-
   kdo2-lipid a + ACP ⇌ Lauroyl-KDO2-lipid IV(A) + Myristoyl-ACP  (cytosol)
   Genes: peg.2824

Genes: peg.973, peg.2137, peg.4170, peg.4783, peg.4768, peg.4328, peg.2824, peg.887, peg.974, peg.1363, peg.3346, peg.1983, peg.1838, peg.993, peg.994, peg.1841, peg.4277, peg.1032, peg.971